A KEGG organism pathway
Organism: Acromyrmex echinatior (Panamanian leafcutter ant) (Eukaryotes > Animals > Insects > Hymenoptera) (part 8 of 9)
The steps and any description are KEGG's general ones. This genome's genes are matched to them by orthology.

## Further reactions
Lactose <=> alpha-D-Glucose + D-Galactose. Lactose + H2O <=> alpha-D-Glucose + D-Galactose (R01678, EC 3.2.1.23). Catalysed by beta-galactosidase: 105153952.
1-Alkyl-2-acylglycerol <=> 1-Alkyl-2-acylglycerophosphoethanolamine. CDP-ethanolamine + 1-Alkyl-2-acylglycerol <=> CMP + 1-Alkyl-2-acylglycerophosphoethanolamine (R06364, EC 2.7.8.1). Catalysed by ethanolaminephosphotransferase: 105145817; choline/ethanolamine phosphotransferase: bbc.
sn-Glycerol 3-phosphate <=> Glycerone phosphate. sn-Glycerol 3-phosphate + NAD+ <=> Glycerone phosphate + NADH + H+ (R00842, EC 1.1.1.8). Catalysed by glycerol-3-phosphate dehydrogenase (NAD+): Gpdh1 (105147062), 105147064.
sn-Glycerol 3-phosphate <=> Glycerol. ATP + Glycerol <=> ADP + sn-Glycerol 3-phosphate (R00847, EC 2.7.1.30). Catalysed by glycerol kinase: 105147763, Gk1 (105149466), 105151438.
sn-Glycerol 3-phosphate <=> Glycerone phosphate. sn-Glycerol 3-phosphate + FAD <=> Glycerone phosphate + FADH2 (R00848, EC 1.1.5.3). Catalysed by glycerol-3-phosphate dehydrogenase: Gpo1 (105142967).
Acylglycerone phosphate <=> O-Alkylglycerone phosphate. Acylglycerone phosphate + Long-chain alcohol <=> O-Alkylglycerone phosphate + Long-chain acid anion (R04311, EC 2.5.1.26). Catalysed by alkyldihydroxyacetonephosphate synthase: Agps (105146748).
1-Alkyl-2-acetyl-sn-glycerol <=> 2-Acetyl-1-alkyl-sn-glycero-3-phosphocholine. CDP-choline + 1-Alkyl-2-acetyl-sn-glycerol <=> CMP + 2-Acetyl-1-alkyl-sn-glycero-3-phosphocholine (R04321, EC 2.7.8.2). Catalysed by choline/ethanolamine phosphotransferase: bbc.
2-Acetyl-1-alkyl-sn-glycero-3-phosphocholine <=> 1-Organyl-2-lyso-sn-glycero-3-phosphocholine. Acetyl-CoA + 1-Organyl-2-lyso-sn-glycero-3-phosphocholine <=> CoA + 2-Acetyl-1-alkyl-sn-glycero-3-phosphocholine (R03437, EC 2.3.1.67). Catalysed by lysophosphatidylcholine acyltransferase / lyso-PAF acetyltransferase: LPCAT (105145868).
1-Organyl-2-lyso-sn-glycero-3-phosphocholine <=> 1-Radyl-2-acyl-sn-glycero-3-phosphocholine. Acyl-CoA + 1-Organyl-2-lyso-sn-glycero-3-phosphocholine <=> CoA + 1-Radyl-2-acyl-sn-glycero-3-phosphocholine (R03438, EC 2.3.1.23). Catalysed by lysophosphatidylcholine acyltransferase / lyso-PAF acetyltransferase: LPCAT.
1-Organyl-2-lyso-sn-glycero-3-phosphocholine <=> 1-Radyl-2-acyl-sn-glycero-3-phosphocholine. 1-Radyl-2-acyl-sn-glycero-3-phosphocholine + H2O <=> 1-Organyl-2-lyso-sn-glycero-3-phosphocholine + Carboxylate (R07387, EC 3.1.1.4). Catalysed by secretory phospholipase A2: GXIVsPLA2, 105145474, 105148622, 105151848, 105152084; phospholipase B1, membrane-associated: 105143063; calcium-independent phospholipase A2: iPLA2-VIA.
2-Acetyl-1-alkyl-sn-glycero-3-phosphocholine <=> 1-Organyl-2-lyso-sn-glycero-3-phosphocholine. 2-Acetyl-1-alkyl-sn-glycero-3-phosphocholine + H2O <=> 1-Organyl-2-lyso-sn-glycero-3-phosphocholine + Acetate (R04452, EC 3.1.1.47). Catalysed by platelet-activating factor acetylhydrolase IB subunit alpha: Lis-1 (105151043).
1,2-Diacyl-sn-glycerol <=> Phosphatidate. ATP + 1,2-Diacyl-sn-glycerol <=> ADP + Phosphatidate (R02240, EC 2.7.1.107). Catalysed by diacylglycerol kinase (ATP): 105144309, Dgk (105148649), 105149910, Dgkepsilon (105150323), rdgA (105151730).
N-Acetyl-D-glucosamine 6-phosphate <=> D-Glucosamine 6-phosphate. N-Acetyl-D-glucosamine 6-phosphate + H2O <=> D-Glucosamine 6-phosphate + Acetate (R02059, EC 3.5.1.25). Catalysed by N-acetylglucosamine-6-phosphate deacetylase: 105147331.
cis-4-Hydroxy-D-proline <=> 1-Pyrroline-4-hydroxy-2-carboxylate. cis-4-Hydroxy-D-proline + Oxygen <=> 1-Pyrroline-4-hydroxy-2-carboxylate + Hydrogen peroxide (R04221, EC 1.4.3.3). Catalysed by D-amino-acid oxidase: 105145415.
3-(Methylthio)propanoate <=> 1,2-Dihydroxy-5-(methylthio)pent-1-en-3-one. 1,2-Dihydroxy-5-(methylthio)pent-1-en-3-one + Oxygen <=> 3-(Methylthio)propanoate + Formate + CO (R07363, EC 1.13.11.53). Catalysed by 1,2-dihydroxy-3-keto-5-methylthiopentene dioxygenase: 105144924.
Phytic acid <=> 1-Diphosinositol pentakisphosphate. ATP + Phytic acid <=> ADP + 1-Diphosinositol pentakisphosphate (R05799, EC 2.7.4.24). Catalysed by inositol-hexakisphosphate/diphosphoinositol-pentakisphosphate 1-kinase: l(1)G0196 (105143273).
5-PP-InsP5 <=> 1D-myo-Inositol 1,5-bis(diphosphate) 2,3,4,6-tetrakisphosphate. ATP + 5-PP-InsP5 <=> ADP + 1D-myo-Inositol 1,5-bis(diphosphate) 2,3,4,6-tetrakisphosphate (R08964, EC 2.7.4.24). Catalysed by inositol-hexakisphosphate/diphosphoinositol-pentakisphosphate 1-kinase: l(1)G0196.
1-Acylglycerol <=> 1-Acyl-sn-glycerol 3-phosphate. ATP + 1-Acylglycerol <=> ADP + 1-Acyl-sn-glycerol 3-phosphate (R02757, EC 2.7.1.94). Catalysed by acylglycerol kinase: Mulk (105143088).
Globotriaosylceramide <=> Globoside. H2O + Globoside <=> N-Acetyl-D-galactosamine + Globotriaosylceramide (R05963, EC 3.2.1.52). Catalysed by hexosaminidase: Hexo1, 105153057.
Globoside <=> IV4-alpha-Gal-Gb4Cer. UDP-D-galactose + Globoside <=> UDP + IV4-alpha-Gal-Gb4Cer (R11376, EC 2.4.1.228). Catalysed by lactosylceramide 4-alpha-galactosyltransferase: 105145775.
NORint <=> NOR2 antigen. UDP-D-galactose + NORint <=> UDP + NOR2 antigen (R11377, EC 2.4.1.228). Catalysed by lactosylceramide 4-alpha-galactosyltransferase: 105145775.
GM2 <=> GM1. GM1 + H2O <=> GM2 + D-Galactose (R06010, EC 3.2.1.23). Catalysed by beta-galactosidase: 105153952.
GM3 <=> GM2. GM2 + H2O <=> GM3 + N-Acetyl-D-galactosamine (R06004, EC 3.2.1.52). Catalysed by hexosaminidase: Hexo1, 105153057.
Phosphatidylethanolamine <=> Phosphatidate. Phosphatidylethanolamine + H2O <=> Ethanolamine + Phosphatidate (R02051, EC 3.1.4.4). Catalysed by phospholipase D1/2: Pld; phospholipase D3/4: 105147884.
CDP-diacylglycerol <=> Phosphatidylglycerophosphate. CDP-diacylglycerol + sn-Glycerol 3-phosphate <=> CMP + Phosphatidylglycerophosphate (R01801, EC 2.7.8.5). Catalysed by CDP-diacylglycerol---glycerol-3-phosphate 3-phosphatidyltransferase: PGS1 (105153155).
CDP-diacylglycerol + Phosphatidylglycerol <=> Cardiolipin. Phosphatidylglycerol + CDP-diacylglycerol <=> Cardiolipin + CMP (R02030, EC 2.7.8.41). Catalysed by cardiolipin synthase (CMP-forming): CLS (105153117).
D-Glucose 6-phosphate <=> D-Glucose. ATP + D-Glucose <=> ADP + D-Glucose 6-phosphate (R00299, EC 2.7.1.1). Catalysed by hexokinase: Hex-A, 105150471.
D-Glucose 6-phosphate <=> D-Fructose 6-phosphate (R00771, EC 5.3.1.9). Catalysed by glucose-6-phosphate isomerase: Pgi.
D-Glucose 6-phosphate <=> 1D-myo-Inositol 3-phosphate (R07324, EC 5.5.1.4). Catalysed by myo-inositol-1-phosphate synthase: Inos (105148893).
D-Ornithine <=> 5-Amino-2-oxopentanoic acid. D-Ornithine + H2O + Oxygen <=> 5-Amino-2-oxopentanoic acid + Ammonia + Hydrogen peroxide (R02457, EC 1.4.3.3). Catalysed by D-amino-acid oxidase: 105145415.
Lactosylceramide <=> Glucosylceramide. Lactosylceramide + H2O <=> Glucosylceramide + D-Galactose (R03355, EC 3.2.1.23). Catalysed by beta-galactosidase: 105153952.
Lactosylceramide sulfate <=> Gangliotriaosylceramide-II3 sulfate. Gangliotriaosylceramide-II3 sulfate + H2O <=> Lactosylceramide sulfate + N-Acetyl-D-galactosamine (R12963, EC 3.2.1.52). Catalysed by hexosaminidase: Hexo1, 105153057.
Glutathione <=> Cys-Gly. Glutathione + H2O <=> Cys-Gly + L-Glutamate (R00494, EC 3.4.19.13). Catalysed by gamma-glutamyltranspeptidase / glutathione hydrolase / leukotriene-C4 hydrolase: 105151462, 105153835.
Cys-Gly <=> Glycine + L-Cysteine. Cys-Gly + H2O <=> L-Cysteine + Glycine (R00899, EC 3.4.11.1, 3.4.11.2). Catalysed by leucyl aminopeptidase: Dip-B (105153518); aminopeptidase N: 105142917, 105143821, 105143827, 105147050, 105147674, 105148759, 105148769, 105149889, 105150002, 105150516, 105150517, 105151129, 105151426, 105151436, 105151441, 105151531; cytosol aminopeptidase: 105154933.
Glutathione <=> (5-L-Glutamyl)-L-amino acid. Glutathione + L-Amino acid <=> Cys-Gly + (5-L-Glutamyl)-L-amino acid (R01262, EC 2.3.2.2). Catalysed by gamma-glutamyltranspeptidase / glutathione hydrolase / leukotriene-C4 hydrolase: 105151462, 105153835.
(5-L-Glutamyl)-L-amino acid <=> 5-Oxoproline. (5-L-Glutamyl)-L-amino acid <=> 5-Oxoproline + L-Amino acid (R03749, EC 4.3.2.9). Catalysed by gamma-glutamylcyclotransferase: 105150314.
Glutathione <=> R-S-Glutathione. RX + Glutathione <=> Halide + R-S-Glutathione (R03522, EC 2.5.1.18). Catalysed by glutathione S-transferase: 105144150, 105147707, 105150678, 105151056, 105153449, 105153450, 105153503, 105153504, gfzf (105154661); prostaglandin-H2 D-isomerase / glutathione transferase: 105145604, 105146187, 105146193, 105146201, 105146708.
R-S-Glutathione <=> R-S-Cysteinylglycine. R-S-Glutathione + H2O <=> R-S-Cysteinylglycine + L-Glutamate (R03916, EC 2.3.2.2). Catalysed by gamma-glutamyltranspeptidase / glutathione hydrolase / leukotriene-C4 hydrolase: 105151462, 105153835.
R-S-Cysteinylglycine <=> S-Substituted L-cysteine. R-S-Cysteinylglycine + H2O <=> S-Substituted L-cysteine + Glycine (R04951, EC 3.4.11.1, 3.4.11.2). Catalysed by leucyl aminopeptidase: Dip-B; aminopeptidase N: 105142917, 105143821, 105143827, 105147050, 105147674, 105148759, 105148769, 105149889, 105150002, 105150516, 105150517, 105151129, 105151426, 105151436, 105151441, 105151531; cytosol aminopeptidase: 105154933.
Glutathione <=> 5-Oxoproline + Cys-Gly. Glutathione <=> Cys-Gly + 5-Oxoproline (R11861, EC 4.3.2.7). Catalysed by glutathione-specific gamma-glutamylcyclotransferase: 105146843, 105153730.
Glutathione disulfide <=> Glutathione. Insulin + 2 Glutathione <=> Reduced insulin + Glutathione disulfide (R02824, EC 1.8.4.2). Catalysed by protein-disulfide reductase (glutathione): 105148753.
Glutathione disulfide <=> Glutathione. Protein dithiol + Glutathione disulfide <=> Protein disulfide + 2 Glutathione (R03915, EC 1.8.4.2). Catalysed by protein-disulfide reductase (glutathione): 105148753.
Glutathione disulfide <=> Glutathione. Pyrimidodiazepine + Glutathione disulfide + H2O <=> 6-Pyruvoyltetrahydropterin + 2 Glutathione (R03984, EC 1.5.4.1). Catalysed by pyrimidodiazepine synthase: 105147922.
Glutathione disulfide <=> Glutathione. 2 Glutathione + ROOH <=> Glutathione disulfide + H2O + ROH (R12578, EC 1.11.1.27). Catalysed by peroxiredoxin 6: Prx6a.
Lc4Cer <=> IV2Fuc-Lc4Cer. GDP-L-fucose + Lc4Cer <=> GDP + IV2Fuc-Lc4Cer (R06156, EC 2.4.1.69). Catalysed by galactoside 2-L-fucosyltransferase 1/2: 105148166.
(Gal)3 (Glc)1 (GlcNAc)1 (Cer)1 <=> Type IB glycolipid. GDP-L-fucose + G00038 <=> GDP + Type IB glycolipid (R06170, EC 2.4.1.69). Catalysed by galactoside 2-L-fucosyltransferase 1/2: 105148166.
IV3Gala-nLc4-Cer <=> Type II B antigen. GDP-L-fucose + IV3Gala-nLc4-Cer <=> GDP + Type II B antigen (R06027, EC 2.4.1.-). Catalysed by galactoside 2-L-fucosyltransferase 1/2: 105148166.
Paragloboside <=> IV2Fuc-nLc4Cer. GDP-L-fucose + Paragloboside <=> GDP + IV2Fuc-nLc4Cer (R06024, EC 2.4.1.69). Catalysed by galactoside 2-L-fucosyltransferase 1/2: 105148166.
Paragloboside <=> IV4Gala-nLc4-Cer. UDP-D-galactose + Paragloboside <=> UDP + IV4Gala-nLc4-Cer (R11375, EC 2.4.1.228). Catalysed by lactosylceramide 4-alpha-galactosyltransferase: 105145775.
Dolichyl diphosphate <=> Dolichyl phosphate. Dolichyl diphosphate + H2O <=> Dolichyl phosphate + Orthophosphate (R01004, EC 3.6.1.43). Catalysed by dolichyldiphosphatase: 105150241.
Peptide <=> L-Proline. Peptide + H2O <=> L-Proline + Peptide (R00135, EC 3.4.11.5). Catalysed by cytosol aminopeptidase: 105154933.
Pyridoxal <=> Pyridoxal phosphate. Pyridoxal phosphate + H2O <=> Pyridoxal + Orthophosphate (R00173, EC 3.1.3.74). Catalysed by pyridoxal phosphate phosphatase PHOSPHO2: 105149951.
L-Asparagine <=> L-Aspartate. L-Asparagine + H2O <=> L-Aspartate + Ammonia (R00485, EC 3.5.1.1). Catalysed by L-asparaginase / beta-aspartyl-peptidase: 105148177.
L-Asparagine <=> L-Aspartate. ATP + L-Aspartate + L-Glutamine + H2O <=> AMP + Diphosphate + L-Asparagine + L-Glutamate (R00578, EC 6.3.5.4). Catalysed by asparagine synthase (glutamine-hydrolysing): AsnS (105152281).
IDP <=> IMP. IDP + H2O <=> IMP + Orthophosphate (R00961, EC 3.6.1.6). Catalysed by ectonucleoside triphosphate diphosphohydrolase 5/6: 105149168; soluble calcium-activated nucleotidase 1: 105150421.
ITP <=> IMP. ITP + H2O <=> IMP + Diphosphate (R00720, EC 3.6.1.66). Catalysed by XTP/dITP diphosphohydrolase: 105146993.
ITP <=> IDP. ATP + IDP <=> ADP + ITP (R00722, EC 2.7.4.6). Catalysed by nucleoside-diphosphate kinase: awd, 105147240, nmdyn-D7; adenylate/nucleoside-diphosphate kinase: 105151561.
Ethanol <=> Acetaldehyde. Ethanol + NADP+ <=> Acetaldehyde + NADPH + H+ (R00746, EC 1.1.1.2). Catalysed by alcohol dehydrogenase (NADP+): 105146770, 105146772.
Ethanol <=> Acetaldehyde. Ethanol + NAD+ <=> Acetaldehyde + NADH + H+ (R00754, EC 1.1.1.1). Catalysed by S-(hydroxymethyl)glutathione dehydrogenase / alcohol dehydrogenase: Fdh.
D-Sorbitol <=> D-Fructose. D-Sorbitol + NAD+ <=> D-Fructose + NADH + H+ (R00875, EC 1.1.1.14). Catalysed by L-iditol 2-dehydrogenase: 105149652.
P1,P4-Bis(5'-uridyl) tetraphosphate <=> UTP. P1,P4-Bis(5'-uridyl) tetraphosphate + H2O <=> UTP + UMP (R00969, EC 3.6.1.17). Catalysed by bis(5'-nucleosidyl)-tetraphosphatase: Apf.
Dolichyl phosphate D-mannose <=> GDP-mannose + Dolichyl phosphate. GDP-mannose + Dolichyl phosphate <=> GDP + Dolichyl phosphate D-mannose (R01009, EC 2.4.1.83). Catalysed by dolichol-phosphate mannosyltransferase: Dpm1 (105149873); dolichol-phosphate mannosyltransferase subunit 3: Dpm3 (105145769).
D-Ribose <=> D-Ribose 5-phosphate. ATP + D-Ribose <=> ADP + D-Ribose 5-phosphate (R01051, EC 2.7.1.15). Catalysed by ribokinase: 105151090.
ADP-ribose <=> D-Ribose 5-phosphate. ADP-ribose + H2O <=> AMP + D-Ribose 5-phosphate (R01054, EC 3.6.1.13). Catalysed by ADP-ribose diphosphatase: 105145601.
Histamine <=> L-Histidine. L-Histidine <=> Histamine + CO2 (R01167, EC 4.1.1.22). Catalysed by histidine decarboxylase: Hdc (105152935).
P1,P4-Bis(5'-guanosyl) tetraphosphate <=> GTP. P1,P4-Bis(5'-guanosyl) tetraphosphate + H2O <=> GTP + GMP (R01232, EC 3.6.1.17). Catalysed by bis(5'-nucleosidyl)-tetraphosphatase: Apf.
2-Oxosuccinamate <=> Oxaloacetate. 2-Oxosuccinamate + H2O <=> Oxaloacetate + Ammonia (R00348, EC 3.5.1.3). Catalysed by omega-amidase: 105150355.
Acyl-[acyl-carrier protein] <=> trans-2,3-Dehydroacyl-[acyl-carrier protein]. Acyl-[acyl-carrier protein] + NADP+ <=> trans-2,3-Dehydroacyl-[acyl-carrier protein] + NADPH + H+ (R01404, EC 1.3.1.-). Catalysed by fatty acid synthase, animal type: 105145358, 105145528, FASN1, 105153178, 105153179, 105153181; mitochondrial enoyl-[acyl-carrier protein] reductase / trans-2-enoyl-CoA reductase: 105148680.
D-Xylose <=> D-Xylonolactone. D-Xylose + NADP+ <=> D-Xylonolactone + NADPH + H+ (R01430, EC 1.1.1.179). Catalysed by dihydrodiol dehydrogenase / D-xylose 1-dehydrogenase (NADP): 105154186.
D-Xylose <=> Xylitol. Xylitol + NADP+ <=> D-Xylose + NADPH + H+ (R01431, EC 1.1.1.21). Catalysed by aldehyde reductase: 105146510.
Cob(I)alamin <=> Cobamide coenzyme. ATP + Cob(I)alamin <=> Triphosphate + Cobamide coenzyme (R01492, EC 2.5.1.17). Catalysed by cob(I)alamin adenosyltransferase: 105146378.
Deoxycytidine <=> dCMP. dCMP + H2O <=> Deoxycytidine + Orthophosphate (R01664, EC 3.1.3.5, 3.1.3.89). Catalysed by 5'-nucleotidase: Nt5b; 5'-deoxynucleotidase: 105143569; 5'-nucleotidase: 105148681.
Deoxycytidine <=> dCMP. ATP + Deoxycytidine <=> ADP + dCMP (R01666, EC 2.7.1.145). Catalysed by deoxynucleoside kinase: dnk, 105146649.
Pyridoxal <=> Pyridoxamine. Pyridoxamine + H2O + Oxygen <=> Pyridoxal + Ammonia + Hydrogen peroxide (R01710, EC 1.4.3.5). Catalysed by pyridoxamine 5'-phosphate oxidase: 105147009, 105153615.
Pyridoxal <=> Pyridoxine. Pyridoxine + Oxygen <=> Pyridoxal + Hydrogen peroxide (R01711, EC 1.4.3.5). Catalysed by pyridoxamine 5'-phosphate oxidase: 105147009, 105153615.
(R)-S-Lactoylglutathione <=> (R)-Lactate. (R)-S-Lactoylglutathione + H2O <=> Glutathione + (R)-Lactate (R01736, EC 3.1.2.6). Catalysed by hydroxyacylglutathione hydrolase: 105151700.
D-Sorbitol <=> alpha-D-Glucose. D-Sorbitol + NADP+ <=> alpha-D-Glucose + NADPH + H+ (R01787, EC 1.1.1.21). Catalysed by aldehyde reductase: 105146510.
D-Glucosamine <=> D-Glucosamine 6-phosphate. ATP + D-Glucosamine <=> ADP + D-Glucosamine 6-phosphate (R01961, EC 2.7.1.1). Catalysed by hexokinase: Hex-A, 105150471.
Imidazole-4-acetaldehyde <=> Imidazole-4-acetate. Imidazole-4-acetaldehyde + NAD+ + H2O <=> Imidazole-4-acetate + NADH + H+ (R04065, EC 1.2.1.3). Catalysed by aldehyde dehydrogenase (NAD+): 105147180, Aldh; aldehyde dehydrogenase family 7 member A1: Aldh7A1.
5alpha-Pregnane-3,20-dione <=> Progesterone. 5alpha-Pregnane-3,20-dione + NADP+ <=> Progesterone + NADPH + H+ (R02208, EC 1.3.1.22). Catalysed by 3-oxo-5-alpha-steroid 4-dehydrogenase 3 / polyprenol reductase: 105149417.
Arachidonate <=> Phosphatidylcholine. Phosphatidylcholine + H2O <=> 1-Acyl-sn-glycero-3-phosphocholine + Arachidonate (R01317, EC 3.1.1.4). Catalysed by secretory phospholipase A2: GXIVsPLA2, 105145474, 105148622, 105151848, 105152084; phospholipase B1, membrane-associated: 105143063; calcium-independent phospholipase A2: iPLA2-VIA.
Prostaglandin D2 <=> Prostaglandin H2. Prostaglandin H2 <=> Prostaglandin D2 (R02266, EC 5.3.99.2). Catalysed by prostaglandin-H2 D-isomerase / glutathione transferase: 105145604, 105146187, 105146193, 105146201, 105146708.
Nicotinamide-beta-riboside <=> Nicotinamide. Nicotinamide-beta-riboside + Orthophosphate <=> Nicotinamide + alpha-D-Ribose 1-phosphate (R02294, EC 2.4.2.1). Catalysed by purine-nucleoside phosphorylase: 105152966.
Nicotinamide-beta-riboside <=> Nicotinamide D-ribonucleotide. Nicotinamide D-ribonucleotide + H2O <=> Nicotinamide-beta-riboside + Orthophosphate (R02323, EC 3.1.3.5). Catalysed by 5'-nucleotidase: Nt5b; 5'-nucleotidase: 105148681.
Nicotinamide D-ribonucleotide <=> NAD+. ATP + Nicotinamide D-ribonucleotide <=> Diphosphate + NAD+ (R00137, EC 2.7.7.1, 2.7.7.18). Catalysed by nicotinamide mononucleotide adenylyltransferase: Nmnat.
Nicotinamide-beta-riboside <=> Nicotinamide D-ribonucleotide. ATP + Nicotinamide-beta-riboside <=> ADP + Nicotinamide D-ribonucleotide (R02324, EC 2.7.1.22). Catalysed by nicotinamide/nicotinate riboside kinase: Nrk1.
Bilirubin <=> Bilirubin beta-diglucuronide. 2 UDP-glucuronate + Bilirubin <=> 2 UDP + Bilirubin beta-diglucuronide (R02389, EC 2.4.1.17). Catalysed by glucuronosyltransferase: 105144479, 105145942, 105145964, 105147523, 105149038, 105149053, 105149876, 105150925, Ugt50B3, 105151544.
Bilirubin <=> Biliverdin. Bilirubin + NAD+ <=> Biliverdin + NADH + H+ (R02391, EC 1.3.1.24). Catalysed by biliverdin reductase / flavin reductase: 105144797.
Bilirubin <=> Biliverdin. Bilirubin + NADP+ <=> Biliverdin + NADPH + H+ (R02393, EC 1.3.1.24). Catalysed by biliverdin reductase / flavin reductase: 105144797.
Cysteamine <=> Hypotaurine. Cysteamine + Oxygen <=> Hypotaurine (R02467, EC 1.13.11.19). Catalysed by cysteamine dioxygenase: 105151949.
Deoxycytidine <=> Deoxyuridine. Deoxycytidine + H2O <=> Deoxyuridine + Ammonia (R02485, EC 3.5.4.5). Catalysed by cytidine deaminase: 105152847.
Deoxyuridine <=> dUMP. ATP + Deoxyuridine <=> ADP + dUMP (R02099, EC 2.7.1.145). Catalysed by deoxynucleoside kinase: dnk, 105146649.
Deoxyuridine <=> dUMP. dUMP + H2O <=> Deoxyuridine + Orthophosphate (R02102, EC 3.1.3.5, 3.1.3.89). Catalysed by 5'-nucleotidase: Nt5b; 5'-deoxynucleotidase: 105143569; 5'-nucleotidase: 105148681.
Deoxyuridine <=> Uracil. Deoxyuridine + Orthophosphate <=> Uracil + 2-Deoxy-D-ribose 1-phosphate (R02484, EC 2.4.2.3, 2.4.2.1). Catalysed by uridine phosphorylase: 105153700; purine-nucleoside phosphorylase: 105152966.
Cinnamoyl-CoA <=> trans-Cinnamate. ATP + trans-Cinnamate + CoA <=> AMP + Diphosphate + Cinnamoyl-CoA (R02255, EC 6.2.1.12). Catalysed by 4-coumarate--CoA ligase: 105144852, 105144853, 105147026, 105147027, 105147036, 105147243, 105149989, 105151307, 105152420, 105154308.
(R)-Lactaldehyde <=> Methylglyoxal. (R)-Lactaldehyde + NAD+ <=> Methylglyoxal + NADH + H+ (R02527, EC 1.1.1.79). Catalysed by glyoxylate/hydroxypyruvate reductase: 105147722, 105152166.
(R)-S-Lactoylglutathione <=> Methylglyoxal. (R)-S-Lactoylglutathione <=> Glutathione + Methylglyoxal (R02530, EC 4.4.1.5). Catalysed by lactoylglutathione lyase: 105145263.
Prostaglandin F2alpha <=> Prostaglandin E2. Prostaglandin F2alpha + NADP+ <=> Prostaglandin E2 + NADPH + H+ (R02581, EC 1.1.1.184, 1.1.1.189). Catalysed by carbonyl reductase 1: 105144039, 105150971.
Prostaglandin E2 <=> Prostaglandin H2. Prostaglandin H2 <=> Prostaglandin E2 (R02265, EC 5.3.99.3). Catalysed by microsomal prostaglandin-E synthase 2: Su(P) (105145201); cytosolic prostaglandin-E synthase: p23 (105146886).
N-Trimethyl-2-aminoethylphosphonate <=> CMP-N-trimethyl-2-aminoethylphosphonate. CTP + N-Trimethyl-2-aminoethylphosphonate <=> Diphosphate + CMP-N-trimethyl-2-aminoethylphosphonate (R02590, EC 2.7.7.15). Catalysed by choline-phosphate cytidylyltransferase: 105144512.
CMP-N-trimethyl-2-aminoethylphosphonate <=> Diacylglyceryl-N-trimethyl-2-aminoethylphosphonate. CMP-N-trimethyl-2-aminoethylphosphonate + 1,2-Diacyl-sn-glycerol <=> CMP + Diacylglyceryl-N-trimethyl-2-aminoethylphosphonate (R04922, EC 2.7.8.2). Catalysed by choline/ethanolamine phosphotransferase: bbc.
beta-D-Fructose 2,6-bisphosphate <=> beta-D-Fructose 6-phosphate. beta-D-Fructose 2,6-bisphosphate + H2O <=> beta-D-Fructose 6-phosphate + Orthophosphate (R02731, EC 3.1.3.46). Catalysed by 6-phosphofructo-2-kinase / fructose-2,6-biphosphatase 3: 105148636.
beta-D-Fructose 6-phosphate <=> alpha-D-Glucose 6-phosphate. alpha-D-Glucose 6-phosphate <=> beta-D-Fructose 6-phosphate (R02740, EC 5.3.1.9). Catalysed by glucose-6-phosphate isomerase: Pgi.
2-Deoxy-D-ribose 1-phosphate <=> 2-Deoxy-D-ribose 5-phosphate (R02749, EC 5.4.2.7). Catalysed by phosphoglucomutase / phosphopentomutase: Pgm2a.
2-Deoxy-D-ribose 5-phosphate <=> D-Glyceraldehyde 3-phosphate. 2-Deoxy-D-ribose 5-phosphate <=> D-Glyceraldehyde 3-phosphate + Acetaldehyde (R01066, EC 4.1.2.4). Catalysed by deoxyribose-phosphate aldolase: Dera (105153472).
2-Deoxy-D-ribose 5-phosphate <=> Deoxyribose. 2-Deoxy-D-ribose 5-phosphate + ADP <=> Deoxyribose + ATP (R02750, EC 2.7.1.15). Catalysed by ribokinase: 105151090.
P1,P4-Bis(5'-xanthosyl) tetraphosphate <=> XTP. P1,P4-Bis(5'-xanthosyl) tetraphosphate + H2O <=> XTP + Xanthosine 5'-phosphate (R02805, EC 3.6.1.17). Catalysed by bis(5'-nucleosidyl)-tetraphosphatase: Apf.
XTP <=> Xanthosine 5'-phosphate. XTP + H2O <=> Xanthosine 5'-phosphate + Diphosphate (R02720, EC 3.6.1.66). Catalysed by XTP/dITP diphosphohydrolase: 105146993.
Pantetheine <=> Pantetheine 4'-phosphate. ATP + Pantetheine <=> ADP + Pantetheine 4'-phosphate (R02971, EC 2.7.1.33). Catalysed by type II pantothenate kinase: fbl.
Leukotriene B4 <=> Leukotriene A4. Leukotriene A4 + H2O <=> Leukotriene B4 (R03057, EC 3.3.2.6). Catalysed by leukotriene-A4 hydrolase: 105150328, 105150329, 105150330, 105153682.
3-Mercaptolactate <=> Mercaptopyruvate. 3-Mercaptolactate + NAD+ <=> Mercaptopyruvate + NADH + H+ (R03104, EC 1.1.1.27). Catalysed by L-lactate dehydrogenase: 105152911, 105152919, 105152920.
4-Trimethylammoniobutanal <=> 4-Trimethylammoniobutanoate. 4-Trimethylammoniobutanal + NAD+ + H2O <=> 4-Trimethylammoniobutanoate + NADH + H+ (R03283, EC 1.2.1.3). Catalysed by aldehyde dehydrogenase (NAD+): 105147180, Aldh; aldehyde dehydrogenase family 7 member A1: Aldh7A1.
Pseudouridine <=> Pseudouridine 5'-phosphate. ATP + Pseudouridine <=> ADP + Pseudouridine 5'-phosphate (R03315, EC 2.7.1.83). Catalysed by pseudouridylate synthase / pseudouridine kinase: 105151022.
Protein lysine <=> Procollagen 5-hydroxy-L-lysine. Protein lysine + 2-Oxoglutarate + Oxygen <=> Procollagen 5-hydroxy-L-lysine + Succinate + CO2 (R03376, EC 1.14.11.4). Catalysed by procollagen-lysine,2-oxoglutarate 5-dioxygenase, invertebrate: Plod (105143839).
Procollagen 5-hydroxy-L-lysine <=> 5-(D-Galactosyloxy)-L-lysine-procollagen. UDP-alpha-D-galactose + Procollagen 5-hydroxy-L-lysine <=> UDP + 5-(D-Galactosyloxy)-L-lysine-procollagen (R03380, EC 2.4.1.50). Catalysed by collagen beta-1,O-galactosyltransferase: 105145765.
L-Hydroxylysine <=> 5-Phosphooxy-L-lysine. GTP + L-Hydroxylysine <=> GDP + 5-Phosphooxy-L-lysine (R03378, EC 2.7.1.81). Catalysed by hydroxylysine kinase: 105153719.
1-(1-Alkenyl)-sn-glycero-3-phosphoethanolamine <=> sn-Glycero-3-phosphoethanolamine. 1-(1-Alkenyl)-sn-glycero-3-phosphoethanolamine + H2O <=> Aldehyde + sn-Glycero-3-phosphoethanolamine (R03415, EC 3.3.2.2). Catalysed by alkenylglycerophosphocholine hydrolase: 105143435.
1D-myo-Inositol 3,4,5,6-tetrakisphosphate <=> 1D-myo-Inositol 1,3,4,5,6-pentakisphosphate. ATP + 1D-myo-Inositol 3,4,5,6-tetrakisphosphate <=> ADP + 1D-myo-Inositol 1,3,4,5,6-pentakisphosphate (R03479, EC 2.7.1.134). Catalysed by inositol-1,3,4-trisphosphate 5/6-kinase / inositol-tetrakisphosphate 1-kinase: 105150186.
Phylloquinone <=> Vitamin K1 epoxide. Phylloquinone + Oxidized dithiothreitol + H2O <=> Vitamin K1 epoxide + Dithiothreitol (R03511, EC 1.17.4.4). Catalysed by vitamin-K-epoxide reductase (warfarin-sensitive): Vkor (105148077).
Vitamin K1 epoxide <=> Phylloquinol. Gla protein + Vitamin K1 epoxide + H2O <=> Gla protein precursor + Phylloquinol + CO2 + Oxygen (R05144, EC 4.1.1.90). Catalysed by vitamin K-dependent gamma-carboxylase: GC (105149615).
2-Hydroxyglutarate <=> 2-Oxoglutarate. 2-Hydroxyglutarate + FAD <=> 2-Oxoglutarate + FADH2 (R03534, EC 1.1.99.2). Catalysed by 2-hydroxyglutarate dehydrogenase: L2HGDH (105144701).
Carbamate <=> Carbamoyl phosphate. ATP + Carbamate <=> ADP + Carbamoyl phosphate (R01395, EC 6.3.5.5). Catalysed by carbamoyl-phosphate synthase / aspartate carbamoyltransferase / dihydroorotase: rudimentary.
Hydrogen selenide <=> Selenophosphoric acid. ATP + Hydrogen selenide + H2O <=> AMP + Selenophosphoric acid + Orthophosphate (R03595, EC 2.7.9.3). Catalysed by selenide, water dikinase: Sps1 (105151767).
Selenophosphoric acid <=> L-Selenocysteinyl-tRNA(Sec). O-Phosphoseryl-tRNA(Sec) + Selenophosphoric acid + H2O <=> L-Selenocysteinyl-tRNA(Sec) + 2 Orthophosphate (R08224, EC 2.9.1.2). Catalysed by O-phospho-L-seryl-tRNASec:L-selenocysteinyl-tRNA synthase: SecS (105151672).
Linoleate <=> Phosphatidylcholine. Phosphatidylcholine + H2O <=> 1-Acyl-sn-glycero-3-phosphocholine + Linoleate (R07064, EC 3.1.1.4). Catalysed by secretory phospholipase A2: GXIVsPLA2, 105145474, 105148622, 105151848, 105152084; phospholipase B1, membrane-associated: 105143063; calcium-independent phospholipase A2: iPLA2-VIA.
Glutaminyl-tRNA <=> L-Glutamine. ATP + L-Glutamine + tRNA(Gln) <=> AMP + Diphosphate + Glutaminyl-tRNA (R03652, EC 6.1.1.18). Catalysed by glutaminyl-tRNA synthetase: GlnRS (105146703).
2-Dehydro-3-deoxy-L-fuconate <=> L-Fuconate. L-Fuconate <=> 2-Dehydro-3-deoxy-L-fuconate + H2O (R03688, EC 4.2.1.68). Catalysed by L-fuconate dehydratase: 105144056, 105145127.
Tryparedoxin <=> Tryparedoxin disulfide. 2'-Deoxyribonucleoside diphosphate + Tryparedoxin disulfide + H2O <=> Ribonucleoside diphosphate + Tryparedoxin (R08363, EC 1.17.4.1). Catalysed by ribonucleoside-diphosphate reductase subunit M1: 105147572, 105148645; ribonucleoside-diphosphate reductase subunit M2: 105145035.
Protein lysine <=> Protein N6-methyl-L-lysine. Protein lysine + S-Adenosyl-L-methionine <=> Protein N6-methyl-L-lysine + S-Adenosyl-L-homocysteine (R03875, EC 2.1.1.354, 2.1.1.355, 2.1.1.356, 2.1.1.357, 2.1.1.359, 2.1.1.360, 2.1.1.361, 2.1.1.367). Catalysed by [histone H3]-lysine9 N-methyltransferase (ecotropic virus integration site 1 protein): 105148914; [histone H3]-lysine4 N-trimethyltransferase ASH1L: ash1 (105149286); [histone H3]-lysine4 N-trimethyltransferase MLL3: 105148205, 105148261; [histone H3]-lysine4 N-trimethyltransferase MLL5: upSET (105154438); [histone H3]-lysine9 N-trimethyltransferase SUV39H: Su(var)3-9 (105144833); [histone H3]-lysine9 N-trimethyltransferase EHMT: G9a (105151229); [histone H3]-lysine4 N-trimethyltransferase SETD1: Set1 (105154058); [histone H3]-lysine36 N-trimethyltransferase: Set2 (105144959); [histone H3]-lysine36 N-dimethyltransferase NSD2: NSD (105142910); [histone H3]-lysine4/36 N-trimethyltransferase SMYD: Smyd3 (105147224); [histone H3]-lysine79 N-trimethyltransferase: gpp (105144095); [histone H4]-lysine20 N-methyltransferase SETD8: Set8 (105146968); [histone H3]-lysine27 N-trimethyltransferase EZH2: E(z) (105143480); [histone H3]-lysine36 N-dimethyltransferase SETMAR: 105143020, 105144375, 105144447, 105145136, 105145190, 105145213, 105146071, 105148333, 105150513, 105150661, 105151756, 105152146, 105153683, 105154791, 105155021, 105155023, 105155059.

Name of this pathway: Metabolic pathways - Acromyrmex echinatior (Panamanian leafcutter ant)
KEGG pathway aec01100
